BiGGr 562_13754: Exchange and demand reactions
Organism: Escherichia coli (genome 562.13754)
337 reactions.

Boundary reactions, extracellular space, both ways: hydrogenphosphate; carbon dioxide; iron(3+); hydron; manganese(2+); iron(2+); D-glucopyranose; zinc(2+); magnesium(2+); cob(I)alamin(1-); calcium(2+); nickel(2+); copper(2+); selenate; cobalt(2+); water; molybdate; sulfate; ammonium; potassium(1+); sodium(1+); chloride; dioxygen; tungstate; selenite(2-).

Boundary reactions, extracellular space, leaves the system: L-methionine; L-methionine (S)-S-oxide; N-acetyl-D-glucosamine; cellobiose; (R)-carnitine; hypoxanthine; L-isoleucine zwitterion; choline; (S)-lactate; L-leucine zwitterion; D-gluconate; nitrate; L-ornithinium(1+); L-glutamine; L-proline; glycerol; D-mannopyranose; adenine; gamma-aminobutyric acid; acetate; 2-oxoglutarate(2-); L-alanine; L-argininium(1+); L-aspartate(1-); pyruvate; succinate(2-); thymidine; D-ribofuranose; L-tyrosine; cytidine; 2'-deoxycytidine; fumarate(2-); D-glucitol; L-glutamate(1-); guanine; biotinate; 1,4-butanediammonium; spermidine(3+); thymine; xanthosine; 1-(5-hydroxy-2-oxo-2,3-dihydroimidazol-4-yl)urea; uracil; L-valine zwitterion; 7H-xanthine; 2'-deoxyguanosine; aldehydo-L-arabinose; beta-D-fructofuranose; alpha-D-galactose; D-xylopyranose; 2'-deoxyuridine; formate; glycine; dihydrogen; L-lysinium(1+); L-serine; thiamine(1+); L-tryptophan zwitterion; 2'-deoxyinosine; FMN; glutathione disulfide(2-); trimethylamine N-oxide; acetaldehyde; melibiose; sucrose; alpha,alpha-trehalose; palmitoleate; (R)-lactate; myristoleate; hydrogen sulfide; glutathionate(1-); meso-2,6-diaminopimelic acid dizwitterion; N-acetyl-beta-neuraminate; adenosine 5'-monophosphate(2-); dihydroxyacetone; alpha-L-fucose; D-Methionine; L-tartrate(2-); taurine; Maltopentaose; D-glyceraldehyde; D-glucopyranuronate; NMN(-); carbamimidic acid; beta-D-fructofuranose 6-phosphate(2-); L-rhamnopyranose; tetradecanoate; glycolate; D-glucopyranose 6-phosphate(2-); 2-dehydro-3-deoxy-D-gluconate; S-methyl-L-methionine; galactarate(2-); L-idonate; 3H-indole; trans-3-coumarate; acetoacetate; N-acetyl-D-mannosamine; aldehydo-D-galacturonate; adenosine; inosine; sn-glycerol 3-phosphate(2-); butyrate; lactose; octadecanoate; nicotinate; 2'-deoxyadenosine; D-serine; alpha-D-glucosamine 6-phosphate(1-); cadaverine(2+); oleate; cyanate; D-galactonate; glycine betaine; sulfite; L-ascorbic acid; beta-alanine; agmatinium(2+); myo-inositol hexakisphosphate(12-); hydrogenphosphite; hexanoate; L-lyxopyranose; N-Acetylmuramate; decanoate; aldehydo-D-allose; octanoate; 4-(trimethylammonio)butanoate; L-xylulose; GDP(3-); GTP(4-); trimethylammonium; D-fructofuranuronate; Maltotriose; cobinamide; Aerobactin; Coprogen; methane; cobamamide; propionate; nitric oxide; Flavin adenine dinucleotide oxidized; methanol; Fe(III)dicitrate; Fe(III)hydroxamate; Ferrichrome; Fe-enterobactin; Generic ferrioxamine-Fe-III; 3'-AMP(2-); guanosine 3'-monophosphate(2-); 3'-UMP(2-); D-glycerate; (enterobacterial common antigen)x4 core oligosaccharide lipid A.

Boundary reactions, extracellular space, leaves the system: (R)-malate(2-); mercury(2+); ferroheme b(2-); methanesulfonate; 2',3'-cyclic AMP(1-); 2',3'-cyclic GMP(1-); 2',3'-cyclic UMP(1-); sulfonatoacetate; butane-1-sulfonate; ethanesulfonate; tyraminium; IMP(2-); Fe(III)hydoxamate, unloaded; 2,3-diaminopropionate; cadmium(2+); enterobactin; Ferrichrome minus Fe(III); L-cysteinylglycine zwitterion; N,N'-diacetylchitobiose; guanosine 5'-monophosphate(2-); hydrogen peroxide; uridine 5'-monophosphate(2-); pyridoxaminium(1+); fructosyllysine(1+); Phosphoethanolamine KDO(2)-lipid (A); Hepta-acylated core oligosaccharide lipid A (E. coli); ethanolaminium(1+); hexadecanoate; D-glucarate(2-); D-alanine; D-mannitol; maltose; (R)-pantothenate; L-asparagine; citrate(3-); (S)-malate(2-); nitrite; 2-ammonio-2-deoxy-D-glucopyranose; myo-inositol; L-phenylalanine zwitterion; L-threonine zwitterion; uridine; dodecanoate; D-ribofuranose 5-phosphate(2-); glycerol 2-phosphate(2-); Hepta-acylated KDO(2)-lipid (A); cytidine 5'-monophosphate(2-); Maltohexaose; cytosine; ethanol; glycerophosphatidylethanolamine; phenylacetaldehyde; L-histidine zwitterion; dimethyl sulfoxide; (S)-propane-1,2-diol; 3-phenylpropionate; N-acetyl-alpha-D-glucosamine 1-phosphate(2-); galactitol; 1-phosphonato-alpha-D-glucuronate(3-); O-phosphonato-L-threonine(2-); formaldehyde; pyridoxine; N-acetyl-alpha-D-galactosamine; sulfur dioxide; dimethyl sulfide; N-acetyl-alpha-D-galactosamine 1-phosphate(2-); hydrogen cyanide; O(4)-phosphonatotyrosine(2-); UDP-N-acetyl-alpha-D-glucosamine(2-); UDP-N-acetyl-alpha-D-galactosamine(2-); UDP-alpha-D-glucose(2-); UDP-alpha-D-galactose(2-); UDP-alpha-D-glucuronate(3-); 1,4-alpha-D-glucan; O-phosphonato-L-serine(2-); 5'-xanthylate(2-); 2'-deoxyadenosine 5'-monophosphate(2-); 2'-deoxyinosine 5'-phosphate(2-); isethionate; arsenite(3-); thiocyanate; Ferric 2,3-dihydroxybenzoylserine; Ferroxamine minus Fe(3); choline alfoscerate; sn-glycero-3-phosphoglycerol(1-); 1-(sn-glycero-3-O-phosphonato)-1D-myo-inositol; sn-glycero-3-phosphoserine(1-); 2-phenylethanaminium; 3,4-dihydroxyphenylacetaldehyde; L-cysteine zwitterion; guanosine; orotate; 2-(alpha-D-mannosyl)-D-glycerate; L-methionine (R)-S-oxide; 2'-deoxyguanosine 5'-monophosphate(2-); (4-hydroxyphenyl)acetaldehyde; 3-(3-hydroxyphenyl)propanoate; alpha-D-mannose 6-phosphate(2-); Thiosulfate; dinitrogen oxide; Maltotetraose; D-alanyl-D-alanine zwitterion; dTMP(2-); (R)-lipoic acid; pyridoxal; D-glucopyranose 1-phosphate(2-); L-prolinylglycine zwitterion; beta-D-galactose; dUMP(2-); (R)-propane-1,2-diol; superoxide; alpha-D-galactose 1-phosphate(2-); 2'-deoxycytosine 5'-monophosphate(2-); 2',3'-cyclic CMP(1-); 3'-CMP(2-); 7H-purine-2,6,8-triol; shikimate; Coprogen unloaded (no Fe(III)); silver(1+); D-cysteine zwitterion; O-acetyl-L-serine; copper(1+); aerobactinate(3-); dopaminium(1+); D-tartrate(2-); L-galactonate; L-homoserine; (S)-carnitine; L-alanine-D-glutamate-meso-2,6-diaminoheptanedioate-D-alanine; 5-dehydro-D-gluconate; L-alanine-D-glutamate-meso-2,6-diaminoheptanedioate; psicosyllysine(1+); N-Acetyl-D-glucosamine(anhydrous)N-Acetylmuramic acid; propanal; L-alanyl-D-glutamate(1-); S-methyl-5-thio-D-ribofuranose; L-alanyl-L-glutamate(1-); tetracycline zwitterion; minocycline zwitterion; hydroquinone O-beta-D-glucopyranoside; D-xylonate; (2R,4S)-2-methyltetrahydrofuran-2,3,3,4-tetrol; doxorubicin; 3-sulfopropanediol(1-); caesium(1+); Fusidic acid; methylphosphonate(1-); chloramphenicol; novobiocin; 2-deoxy-D-glucopyranose.

Boundary reactions, extracellular space, leaves the system: 6-sulfo-alpha-D-quinovose(1-); N-(4-aminobenzoyl)-L-glutamate; rifampicin; 1-O-methyl-Beta-D-glucuronate; (-)-quinic acid; 3-hydroxypropionate.

Boundary reactions, cytosol, leaves the system: S-adenosyl-4-methylthio-2-oxobutanoate; 5-deoxy-D-ribose; oxamate; ammonioacetaldehyde; p-cresol; (2R,4S)-2-methyltetrahydrofuran-2,3,3,4-tetrol.